MEint1363 (joshamilton/Hamilton_acI_2017): genome-scale metabolic model of an organism or community that the file does not name
File MEint1363.xml in the GitHub repository joshamilton/Hamilton_acI_2017.

The model has 385 reactions, 538 metabolites and 226 genes. Metabolites by compartment: cytosol 538.
The model file names no subsystems; reactions are grouped by the subsystem or pathway that their identifiers have in BiGG, VMH, KEGG or MetaCyc, so a group may be only a fragment of its pathway.

Subsystems (reactions, genes):
- Reactions with no subsystem: 127, 49
- Purine metabolism: 23, 13
- Glycine, serine and threonine metabolism: 14, 18
- Phenylalanine, tyrosine and tryptophan biosynthesis: 14, 14
- Pyrimidine metabolism: 13, 16
- Glycolysis / Gluconeogenesis: 12, 17
- Fatty acid elongation: 12, 2
- Histidine metabolism: 11, 15
- Citrate cycle (TCA cycle): 9, 7
- Valine, leucine and isoleucine degradation: 9, 4
- Valine, leucine and isoleucine biosynthesis: 8, 7
- Fatty acid biosynthesis: 8, 2
- Pentose phosphate pathway: 8, 9
- Pantothenate and CoA biosynthesis: 8, 5
- Arginine and proline metabolism: 7, 11
- Terpenoid backbone biosynthesis: 6, 6
- Ubiquinone and other terpenoid-quinone biosynthesis: 6, 10
- Nicotinate and nicotinamide metabolism: 6, 4
- Peptidoglycan biosynthesis: 6, 5
- Vitamin B6 metabolism: 6, 7
- Amino sugar and nucleotide sugar metabolism: 5, 5
- Cysteine and methionine metabolism: 5, 7
- Alanine, aspartate and glutamate metabolism: 5, 5
- Glycerophospholipid metabolism: 4, 2
- Lysine biosynthesis: 4, 5
- Carotenoid biosynthesis: 3, 1
- Fructose and mannose metabolism: 3, 4
- D-Glutamine and D-glutamate metabolism: 3, 3
- Folate biosynthesis: 3, 3
- Galactose metabolism: 3, 3
- Glycerolipid metabolism: 3, 7
- One carbon pool by folate: 3, 3
- Pentose and glucuronate interconversions: 2, 3
- Thiamine metabolism: 2, 2
- Methane metabolism: 2, 2
- Pyruvate metabolism: 2, 2
- D-Alanine metabolism: 2, 2
- Riboflavin metabolism: 2, 1
- Glyoxylate and dicarboxylate metabolism: 2, 1
- long-chain fatty acid activation: 2, 1
- Porphyrin and chlorophyll metabolism: 2, 3
- Lysine degradation: 1, 1
- Butanoate metabolism: 1, 1
- ophiobolin F biosynthesis: 1, 1
- Glutathione metabolism: 1, 3
- Carbon fixation in photosynthetic organisms: 1, 1
- sedoheptulose bisphosphate bypass: 1, 1
- Fatty Acid Degradation: 1, 1
- superpathway of histidine, purine, and pyrimidine biosynthesis: 1, 2
- Phenylalanine metabolism: 1, 1
- enterobacterial common antigen biosynthesis: 1, 2